One subsystem of AGORA2 Cutibacterium acnes TypeIA2 P acn33, a genome-scale metabolic model of Cutibacterium acnes TypeIA2 P acn33, version 2.01: 10 reactions and 11 genes.

reaction | equation | compartment | EC | gene rule | PMID
2 dehydropantoate formaldehyde lyase 3 methyl 2 oxobutanoate forming | 2-Dehydropantoate ⇌ 3-methyl-2-oxobutanoate + formaldehyde | cytosol | - | TIA2EST2_RS08610 | -
acyl-carrier protein synthase | apoprotein + CoA → acyl carrier protein + H+ + adenosine 3,5-bismonophosphate(4-) | cytosol | 2.7.8.7 | TIA2EST2_RS08835 or (WP_002516208.1 or TIA2EST2_RS10100) | -
2-dehydropantoate 2-reductase | 2-Dehydropantoate + H+ + NADPH → NADP+ + (R)-Pantoate | cytosol | 1.1.1.169 | 1114966.3.1010.peg | -
Pantothenate Kinase | ATP + (R)-Pantothenate → D-4-Phosphopantothenate + ADP + H+ | cytosol | 2.7.1.33 | 1114966.3.1836_7.peg | -
Phosphopantothenate-Cysteine Ligase | D-4-Phosphopantothenate + ATP + L-cysteine → N-((R)-4-Phosphopantothenoyl)-L-cysteine + AMP + H+ + Diphosphate | cytosol | 6.3.2.-, 6.3.2.5 | TIA2EST2_RS05875 | -
Phosphopantothenoylcysteine Decarboxylase | N-((R)-4-Phosphopantothenoyl)-L-cysteine + H+ → CO2 + Pantetheine 4-phosphate | cytosol | 4.1.1.36 | 1114966.3.1221.peg | -
Phosphopantetheine Adenylyltransferase (Ec 2.7.7.3) | ATP + H+ + Pantetheine 4-phosphate → Dephospho-CoA + Diphosphate | cytosol | - | 1114966.3.1074_16.peg or 1114966.3.1521_15.peg | -
Dephospho Coenzyme A Kinase | ATP + Dephospho-CoA → ADP + CoA + H+ | cytosol | 2.7.1.24 | 1114966.3.817_12.peg | -
ATP:Pantothenate 4-Phosphotransferase | ATP + pantetheine ⇌ ADP + H+ + Pantetheine 4-phosphate | cytosol | 2.7.1.33 | 1114966.3.1836_7.peg | -
(R)-4-Phosphopantothenate:L-Cysteine Ligase Ec:6.3.2.5 | D-4-Phosphopantothenate + CTP + L-cysteine → N-((R)-4-Phosphopantothenoyl)-L-cysteine + CMP + H+ + Diphosphate | cytosol | 6.3.2.5 | 1114966.3.1221.peg | -

Genes: TIA2EST2_RS08610, TIA2EST2_RS08835, WP_002516208.1, TIA2EST2_RS10100, 1114966.3.817_12.peg, 1114966.3.1010.peg, 1114966.3.1836_7.peg, 1114966.3.1221.peg, TIA2EST2_RS05875, 1114966.3.1074_16.peg, 1114966.3.1521_15.peg

Subsystem: CoA synthesis